Listeria_monocytogenes_4a_L99 (opencobra/cobratoolbox): CoA synthesis
Organism: Listeria monocytogenes
10 reactions and 10 genes.

reaction | equation | compartment | EC | gene rule | PMID
acyl-carrier protein synthase | apoprotein + CoA → acyl carrier protein + H+ + adenosine 3,5-bismonophosphate(4-) | cytosol | 2.7.8.7 | 565047.3.peg.908 | -
3-methyl-2-oxobutanoate hydroxymethyltransferase | 3-methyl-2-oxobutanoate + H2O + 5,10-Methylenetetrahydrofolate → 2-Dehydropantoate + 5,6,7,8-Tetrahydrofolate | cytosol | 2.1.2.11 | 565047.3.peg.1985 | -
2 dehydropantoate 2 reductase | 2-Dehydropantoate + H+ + NADPH ⇌ NADP+ + (R)-Pantoate | cytosol | - | 565047.3.peg.2122 or 565047.3.peg.2063 | -
pantothenate synthase | beta-alanine + ATP + (R)-Pantoate → AMP + H+ + (R)-Pantothenate + Diphosphate | cytosol | 6.3.2.1 | 565047.3.peg.1984 | -
Pantothenate Kinase | ATP + (R)-Pantothenate → D-4-Phosphopantothenate + ADP + H+ | cytosol | 2.7.1.33 | 565047.3.peg.238 or 565047.3.peg.949 | -
Phosphopantothenate-Cysteine Ligase | D-4-Phosphopantothenate + ATP + L-cysteine → N-((R)-4-Phosphopantothenoyl)-L-cysteine + AMP + H+ + Diphosphate | cytosol | 6.3.2, 6.3.2.5 | 565047.3.peg.1907 | -
Phosphopantothenoylcysteine Decarboxylase | N-((R)-4-Phosphopantothenoyl)-L-cysteine + H+ → CO2 + Pantetheine 4-phosphate | cytosol | 4.1.1.36 | 565047.3.peg.1907 and 565047.3.peg.1907 | -
Phosphopantetheine Adenylyltransferase (Ec 2.7.7.3) | ATP + H+ + Pantetheine 4-phosphate → Dephospho-CoA + Diphosphate | cytosol | - | 565047.3.peg.2129 | -
Dephospho Coenzyme A Kinase | ATP + Dephospho-CoA → ADP + CoA + H+ | cytosol | 2.7.1.24 | 565047.3.peg.1641 | -
(R)-4-Phosphopantothenate:L-Cysteine Ligase Ec:6.3.2.5 | D-4-Phosphopantothenate + CTP + L-cysteine → N-((R)-4-Phosphopantothenoyl)-L-cysteine + CMP + H+ + Diphosphate | cytosol | - | 565047.3.peg.1907 | -